Sulfur metabolism in an organism or community that the file does not name
Subsystem of SRR9222265.asm1 (Gibbons-Lab/2021_microbiome_course_data), a genome-scale metabolic model of an organism or community that the file does not name. It holds 4 reactions and 3 genes.
The model file names no subsystems; reactions are grouped by the subsystem or pathway that their identifiers have in BiGG, VMH, KEGG or MetaCyc, so a group may be only a fragment of its pathway.

1. Adenosine 5'-phosphosulfate reductase;, EC 1.8.4.10
   Adenosine 5'-phosphosulfate + Reduced thioredoxin => AMP + 2 H+ + Sulfite + Oxidized thioredoxin  (cytosol)
   Genes: k141_145_105

2. FMNH2 dependent monooxygenase
   Reduced FMN + O2 + Taurine => Aminoacetaldehyde + FMN C17H19N4O9P + H2O + H+ + Sulfite  (cytosol)

3. Aminoacetaldehyde oxidation
   Aminoacetaldehyde + H2O + NAD+ <=> Glycine + 2 H+ + NADH  (cytosol)
   Genes: k141_120_77

4. Sulfite reductase (menaquinol) periplasmic
   2 H+ [periplasm] + 3 Menaquinol 8 [cytosol] + Sulfite [periplasm] => 3 H2O [periplasm] + Hydrogen sulfide [periplasm] + 3 Menaquinone 8 [cytosol]
   Genes: k141_88_126